One subsystem of ReconX (opencobra/cobratoolbox), a genome-scale metabolic model of an organism or community that the file does not name: 41 reactions and 18 genes.

reaction | equation | compartment | EC | gene rule | PMID
Aldo-keto reductase family 1, member D1 (delta 4-3-ketosteroid-5-beta-reductase) | H+ + NADPH + 7alpha-hydroxycholest-4-en-3-one -> NADP+ + 7alpha-hydroxy-5beta-cholestan-3-one | cytosol | 1.3.99.6 | '6718.1' | -
Aldo-keto reductase family 1, member C4 (chlordecone reductase; 3-alpha hydroxysteroid dehydrogenase, type I; dihydrodiol dehydrogenase 4) | H+ + NADH + 7alpha-hydroxy-5beta-cholestan-3-one -> NAD+ + 5beta-cholestane-3alpha,7alpha-diol | cytosol | 1.1.1.50 | '1109.1' | -
Aldo-keto reductase family 1, member D1 (delta 4-3-ketosteroid-5-beta-reductase) | H+ + NADPH + 7alpha,12alpha-Dihydroxycholest-4-en-3-one -> NADP+ + 7alpha,12alpha-dihydroxy-5beta-cholestan-3-one | cytosol | 1.3.99.6 | '6718.1' | -
Aldo-keto reductase family 1, member C4 (chlordecone reductase; 3-alpha hydroxysteroid dehydrogenase, type I; dihydrodiol dehydrogenase 4) | H+ + NADH + 7alpha,12alpha-dihydroxy-5beta-cholestan-3-one -> NAD+ + 5beta-cholestane-3alpha,7alpha,12alpha-triol | cytosol | 1.1.1.50 | '1109.1' | -
Cholesterol 25-hydroxylase | dioxygen + H+ + NADPH + cholesterol -> H2O + NADP+ + 25-hydroxycholesterol | endoplasmic reticulum | - | '9023.1' | -
Oxysterol 7alpha-hydroxylase | dioxygen + H+ + NADPH + 25-hydroxycholesterol -> H2O + NADP+ + 7alpha,25-dihydroxycholesterol | endoplasmic reticulum | 1.14.13.100 | '9420.1' | -
5-beta-cholestane-3-alpha,7-alpha,12-alpha-triol 27-hydroxylase | H+ + NADPH + dioxygen + 5beta-cholestane-3alpha,7alpha,12alpha-triol -> H2O + NADP+ + 5beta-cholestane-3alpha,7alpha,12alpha,26-tetrol | mitochondrion | 1.14.13.15 | '1593.1' | -
5-beta-cholestane-3-alpha,7-alpha,12-alpha-triol 27-hydroxylase | NADP+ + 5beta-cholestane-3alpha,7alpha,12alpha,26-tetrol -> H+ + NADPH + 3alpha,7alpha,12alpha-trihydroxy-5beta-cholestan-26-al | mitochondrion | 1.14.13.15 | '1593.1' | -
5-beta-cholestane-3-alpha,7-alpha,12-alpha-triol 27-hydroxylase | NADPH + dioxygen + 3alpha,7alpha,12alpha-trihydroxy-5beta-cholestan-26-al -> H2O + NADP+ + 3alpha,7alpha,12alpha-Trihydroxy-5beta-cholestanoate | mitochondrion | 1.14.13.15 | '1593.1' | -
5-beta-cytochrome P450, family 27, subfamily A, polypeptide 1 | H+ + NADPH + dioxygen + 5beta-cholestane-3alpha,7alpha-diol -> H2O + NADP+ + 5beta-cholestane-3alpha,7alpha,26-triol | mitochondrion | 1.14.13.15 | '1593.1' | -
5-beta-cytochrome P450, family 27, subfamily A, polypeptide 1 | H+ + NADPH + dioxygen + 5beta-cholestane-3alpha,7alpha,26-triol -> 2 H2O + NADP+ + 3alpha,7alpha-dihydroxy-5beta-cholestan-26-al | mitochondrion | 1.14.13.15 | '1593.1' | -
Cytochrome P450 27 | NADPH + dioxygen + 3alpha,7alpha-dihydroxy-5beta-cholestan-26-al -> H2O + NADP+ + 3alpha,7alpha-Dihydroxy-5beta-cholestanate | mitochondrion | 1.14.13.15 | '1593.1' | -
Cytochrome P450 27 | H+ + NADPH + dioxygen + cholesterol -> H2O + NADP+ + 26-hydroxycholesterol | mitochondrion | 1.14.13.15 | '1593.1' | -
Cytochrome P450, family 46, subfamily A, polypeptide 1 | dioxygen + H+ + NADPH + cholesterol -> H2O + NADP+ + (24S)-24-hydroxycholesterol | endoplasmic reticulum | 1.14.13.98 | '10858.1' | -
Oxysterol 7-alpha-hydroxylase | dioxygen + H+ + NADPH + (24S)-24-hydroxycholesterol -> H2O + NADP+ + (24S)-7alpha,24-dihydroxycholesterol | endoplasmic reticulum | 1.14.13.99 | '51302.1' | -
Cytochrome P450, family 7, subfamily A, polypeptide 1 | dioxygen + H+ + NADPH + cholesterol -> H2O + NADP+ + 20-hydroxycholesterol | endoplasmic reticulum | 1.14.13.17 | '1581.1' | -
Hydroxy-delta-5-steroid dehydrogenase, 3 beta- and steroid delta-isomerase 7 | NAD+ + 20-hydroxycholesterol -> H+ + NADH + 7alpha-hydroxycholest-4-en-3-one | endoplasmic reticulum | 1.1.1.181 | '80270.1' | -
Sterol 12-alpha-hydroxylase | dioxygen + H+ + NADPH + 7alpha-hydroxycholest-4-en-3-one -> H2O + NADP+ + 7alpha,12alpha-Dihydroxycholest-4-en-3-one | endoplasmic reticulum | 1.14.13.95 | '1582.1' | -
Sterol 12-alpha-hydroxylase (nadh) | dioxygen + H+ + NADH + 7alpha-hydroxycholest-4-en-3-one -> H2O + NAD+ + 7alpha,12alpha-Dihydroxycholest-4-en-3-one | endoplasmic reticulum | - | '1582.1' | -
Hydroxy-delta-5-steroid dehydrogenase, 3 beta- and steroid delta-isomerase 7 | NADP+ + 20-hydroxycholesterol -> H+ + NADPH + 7alpha-hydroxycholest-4-en-3-one | endoplasmic reticulum | 1.1.1.181 | '80270.1' | -
Oxysterol 7alpha-hydroxylase | dioxygen + H+ + NADPH + 26-hydroxycholesterol -> H2O + NADP+ + 7alpha,26-dihydroxycholesterol | endoplasmic reticulum | 1.14.13.17 | '9420.1' | -
Very-long-chain-fatty-acid-CoA ligase | CoA + ATP(4-) + 3alpha,7alpha-Dihydroxy-5beta-cholestanate -> 3alpha,7alpha-Dihydroxy-5beta-cholestanoyl-CoA + AMP + diphosphate(3-) | peroxisome | 6.2.1.7 | '11001.1' | 10479480
Alpha-methylacyl-CoA racemase (reductase) | 0.5 dioxygen + 3alpha,7alpha-Dihydroxy-5beta-cholestanoyl-CoA -> 3alpha,7alpha-Dihydroxy-5beta-cholest-24-enoyl-CoA + H2O | peroxisome | 5.1.99.4 | '(23600.1) or (23600.2)' | -
Acyl-Coenzyme A oxidase 2, branched chain | 0.5 dioxygen + 3alpha,7alpha-Dihydroxy-5beta-cholest-24-enoyl-CoA + FADH2 -> FAD + 3alpha,7alpha,24-Trihydroxy-5beta-cholestanoyl-CoA | peroxisome | 1.3.3.6 | '8309.1' | 11181649
Hydroxysteroid (17-beta) dehydrogenase 4 | H+ + dioxygen + 3alpha,7alpha,24-Trihydroxy-5beta-cholestanoyl-CoA + NADPH -> 2 H2O + NADP+ + 3alpha,7alpha-dihydroxy-24-oxo-5beta-cholestanoyl-CoA | peroxisome | - | '3295.1' | -
Peroxisomal thiolase 2 | CoA + 3alpha,7alpha-dihydroxy-24-oxo-5beta-cholestanoyl-CoA -> Chenodeoxyglycocholoyl-CoA + Propanoyl-CoA | peroxisome | - | '6342.1' | 1703300
Bile acid Coenzyme A: amino acid N-acyltransferase | glycine + Chenodeoxyglycocholoyl-CoA -> CoA + glycochenodeoxycholic acid | peroxisome | 2.3.1.65 | '570.1' | -
Peroxisomal thiolase 2 | CoA + dioxygen + 3alpha,7alpha-Dihydroxy-5beta-cholestanoyl-CoA -> H2O + chenodeoxycholoyl coenzyme a + Propanoyl-CoA | peroxisome | - | '6342.1' | 1703300
Bile acid Coenzyme A: amino acid N-acyltransferase | glycine + chenodeoxycholoyl coenzyme a -> CoA + glycochenodeoxycholic acid | peroxisome | 2.3.1.65 | '570.1' | -
Bile acid Coenzyme A: amino acid N-acyltransferase | taurine + chenodeoxycholoyl coenzyme a -> CoA + taurochenodeoxycholic acid | peroxisome | 2.3.1.65 | '570.1' | -
Very-long-chain-fatty-acid-CoA ligase | ATP(4-) + CoA + 3alpha,7alpha-Dihydroxy-5beta-cholestanate -> 3alpha,7alpha-Dihydroxy-5beta-cholestanoyl-CoA + AMP + diphosphate(3-) | endoplasmic reticulum | 6.2.1.7 | '11001.1' | -
Alpha-methylacyl-CoA racemase (reductase) | 3alpha,7alpha-Dihydroxy-5beta-cholestanoyl-CoA + 0.5 dioxygen -> 3alpha,7alpha-Dihydroxy-5beta-cholest-24-enoyl-CoA + H2O | endoplasmic reticulum | 5.1.99.4 | '(23600.1) or (23600.2)' | -
Very-long-chain-fatty-acid-CoA ligase | CoA + ATP(4-) + 3alpha,7alpha,12alpha-Trihydroxy-5beta-cholestanoate -> 3alpha,7alpha,12alpha-Trihydroxy-5beta-cholestanoyl-CoA + AMP + diphosphate(3-) | peroxisome | 6.2.1.7 | '11001.1' | -
Alpha-methylacyl-CoA racemase | 3alpha,7alpha,12alpha-Trihydroxy-5beta-cholestanoyl-CoA -> 3alpha,7alpha,12alpha-Trihydroxy-5beta-cholestanoyl-CoA(S) | peroxisome | 5.1.99.4 | '(23600.2) or (23600.1)' | -
Acyl-Coenzyme A oxidase 2, branched chain | dioxygen + FADH2 + 3alpha,7alpha,12alpha-Trihydroxy-5beta-cholestanoyl-CoA(S) -> FAD + 3alpha,7alpha,12alpha-Trihydroxy-5beta-cholest-24-enoyl-CoA + 2 H2O | peroxisome | 1.3.3.6 | '8309.1' | -
Hydroxysteroid (17-beta) dehydrogenase 4 | H+ + dioxygen + 3alpha,7alpha,12alpha-Trihydroxy-5beta-cholest-24-enoyl-CoA + NADPH -> H2O + NADP+ + 3alpha,7alpha,12alpha-Trihydroxy-5beta-24-oxocholestanoyl-CoA | peroxisome | - | '3295.1' | -
Peroxisomal thiolase 2 | CoA + 3alpha,7alpha,12alpha-Trihydroxy-5beta-24-oxocholestanoyl-CoA -> Choloyl-CoA + Propanoyl-CoA | peroxisome | 2.3.1.176 | '6342.1' | -
Bile acid Coenzyme A: amino acid N-acyltransferase | glycine + Choloyl-CoA -> CoA + glycocholic acid | peroxisome | 2.3.1.65 | '570.1' | -
Bile acid Coenzyme A: amino acid N-acyltransferase | Choloyl-CoA + taurine -> CoA + taurocholic acid | peroxisome | 2.3.1.65 | '570.1' | -
Very-long-chain-fatty-acid-CoA ligase | ATP(4-) + CoA + 3alpha,7alpha,12alpha-Trihydroxy-5beta-cholestanoate -> 3alpha,7alpha,12alpha-Trihydroxy-5beta-cholestanoyl-CoA + AMP + diphosphate(3-) | endoplasmic reticulum | 6.2.1.7 | '11001.1' | -
Alpha-methylacyl-CoA racemase | 3alpha,7alpha,12alpha-Trihydroxy-5beta-cholestanoyl-CoA -> 3alpha,7alpha,12alpha-Trihydroxy-5beta-cholestanoyl-CoA(S) | endoplasmic reticulum | 5.1.99.4 | '(23600.2) or (23600.1)' | -

Subsystem: Bile Acid Biosynthesis